One subsystem of iEde2091 (ssbio/E_dermatitidis_model), a genome-scale metabolic model of an organism or community that the file does not name: 13 reactions.
The model file names no subsystems; reactions are grouped by the subsystem or pathway that their identifiers have in BiGG, VMH, KEGG or MetaCyc, so a group may be only a fragment of its pathway.

1. NADH:ferricytochrome-b5 oxidoreductase
   NADH + 2 Ferricytochrome b5 → H+ + NAD + 2 Ferrocytochrome b5  (cytosol)

2. rxn06307
   UDP-L-arabinofuranose → UDP + Arabinan  (cytosol)

3. alpha-L-Arabinan arabinofuranohydrolase
   H2O + Arabinan → L-Arabinose  (cytosol)

4. rxn00354
   H2O + 2 NAD + UDP-galactose → 2 H+ + 2 NADH + UDPgalacturonate  (cytosol)

5. UDP-D-galacturonate carboxy-lyase
   UDPgalacturonate → CO2 + UDP-L-arabinose  (cytosol)

6. chitin deacetylase
   H2O + Chitin ⇌ Acetate + Chitosan  (extracellular space)

7. N-Acetyl-D-glucosamine 1-phosphate 1,6-phosphomutase
   N-Acetyl-D-glucosamine 6-phosphate ⇌ 2-acetamido-2-deoxy-1-O-phosphonato-alpha-D-glucopyranose  (cytosol)

8. UTP:N-acetyl-alpha-D-glucosamine-1-phosphate uridylyltransferase
   UTP + H+ + 2-acetamido-2-deoxy-1-O-phosphonato-alpha-D-glucopyranose → PPi + UDP-N-acetylglucosamine  (cytosol)

9. UDP-N-acetyl-D-glucosamine 2-epimerase
   H2O + UDP-N-acetylglucosamine → N-Acetyl-D-mannosamine + UDP  (cytosol)

10. UDP-N-acetyl-D-glucosamine:chitin
   UDP-N-acetylglucosamine ⇌ UDP + Chitin  (cytosol)

11. D-Glucosamine-6-phosphate ketol-isomerase(deaminating)
   H2O + D-Glucosamine phosphate ⇌ D-fructose-6-phosphate + NH3  (cytosol)

12. Acetyl-CoA:D-glucosamine-6-phosphate N-acetyltransferase
   Acetyl-CoA + D-Glucosamine phosphate ⇌ CoA + N-Acetyl-D-glucosamine 6-phosphate  (cytosol)

13. N-Acetyl-D-glucosamine-6-phosphate amidohydrolase
   H2O + N-Acetyl-D-glucosamine 6-phosphate → Acetate + D-Glucosamine phosphate  (cytosol)

Subsystem: Amino sugar and nucleotide sugar metabolism